Pentose phosphate pathway in Lachancea thermotolerans (strain ATCC 56472 / CBS 6340 / NRRL Y-8284)
Subsystem of Path2Models BMID000000140749, a genome-scale metabolic model of Lachancea thermotolerans (strain ATCC 56472 / CBS 6340 / NRRL Y-8284). It holds 19 reactions and 21 genes.
The model assigns no subsystems; reactions are grouped by the KEGG pathway of their KEGG reaction, so a group may be only a fragment of its pathway. Arrows are two-way because the pipeline did not curate directions.

1. D-fructose-1,6-bisphosphate D-glyceraldehyde-3-phosphate-lyase (glycerone-phosphate-forming) (MNXR2184_i), EC 4.1.2.13
   D-fructofuranose 1,6-bisphosphate(4-) <=> D-glyceraldehyde 3-phosphate + glycerone phosphate  (intracellular)
   Genes: FBA1 [KLTH0D08250g]

2. Sedoheptulose-7-phosphate:D-glyceraldehyde-3-phosphate glycolaldehyde transferase (MNXR56324_i), EC 2.2.1.1
   sedoheptulose 7-phosphate(2-) + D-glyceraldehyde 3-phosphate <=> D-xylulose 5-phosphate(2-) + D-ribose 5-phosphate  (intracellular)
   Genes: TKL1 [KLTH0F11836g]

3. ATP:D-ribose-5-phosphate diphosphotransferase (MNXR55861_i), EC 2.7.6.1
   H(+) + AMP + 5-phosphoribosyl diphosphate <=> ATP + D-ribose 5-phosphate  (intracellular)
   Genes: PRS2 [KLTH0C06710g] or PRS3 [KLTH0D07172g] or PRS1 [KLTH0D15026g] or PRS5 [KLTH0F06556g]

4. ATP:D-ribose 5-phosphotransferase (MNXR57089_i), EC 2.7.1.15
   H(+) + ADP + D-ribose 5-phosphate <=> ATP + beta-D-ribose  (intracellular)
   Genes: RBK1 [KLTH0F03696g]

5. D-ribose-5-phosphate aldose-ketose-isomerase (MNXR55894_i), EC 5.3.1.20, 5.3.1.6
   D-ribulose 5-phosphate(2-) <=> D-ribose 5-phosphate  (intracellular)
   Genes: RKI1 [KLTH0G08052g]

6. D-Ribose 1,5-phosphomutase (MNXR55844_i), EC 5.4.2.2, 5.4.2.7
   alpha-D-ribose 1-phosphate(2-) <=> D-ribose 5-phosphate  (intracellular)
   Genes: PRM15 [KLTH0C03872g] or PGM2 [KLTH0D04796g]

7. D-Ribulose-5-phosphate 3-epimerase (MNXR4653_i), EC 5.1.3.1
   D-xylulose 5-phosphate(2-) <=> D-ribulose 5-phosphate(2-)  (intracellular)
   Genes: RPE1 [KLTH0F06116g]

8. 6-phospho-D-gluconate:NADP+ 2-oxidoreductase (decarboxylating) (MNXR2793_i), EC 1.1.1.-, 1.1.1.44
   CO(2) + D-ribulose 5-phosphate(2-) + NADPH <=> 6-phosphonatooxy-D-gluconate + NADP(+)  (intracellular)
   Genes: GND1 [KLTH0B08668g]

9. 6-Phospho-D-glucono-1,5-lactone lactonohydrolase (MNXR4190_i), EC 3.1.1.31
   H2O + 6-O-phosphono-D-glucono-1,5-lactone <=> H(+) + 6-phosphonatooxy-D-gluconate  (intracellular)
   Genes: SOL1 [KLTH0A06864g]

10. ATP:D-Gluconate 6-phosphotransferase (MNXR2794_i), EC 2.7.1.12
   H(+) + 6-phosphonatooxy-D-gluconate + ADP <=> ATP + D-gluconate  (intracellular)
   Genes: KLTH0E11132g

11. D-glucose-6-phosphate:NADP+ 1-oxidoreductase (MNXR2456_i), EC 1.1.1.49
   H(+) + 6-O-phosphono-D-glucono-1,5-lactone + NADPH <=> NADP(+) + beta-D-glucose 6-phosphate(2-)  (intracellular)
   Genes: ZWF1 [KLTH0H00374g]

12. alpha-D-Glucose 6-phosphate ketol-isomerase (MNXR6501_i), EC 5.1.3.15, 5.3.1.9
   alpha-D-glucose 6-phosphate(2-) <=> beta-D-glucose 6-phosphate(2-)  (intracellular)
   Genes: PGI1 [KLTH0E12672g] or KLTH0D05060g

13. D-Fructose 6-phosphate:D-glyceraldehyde-3-phosphate glycolaldehyde transferase (MNXR35646_i), EC 2.2.1.1
   D-xylulose 5-phosphate(2-) + D-erythrose 4-phosphate(2-) <=> D-glyceraldehyde 3-phosphate + beta-D-fructofuranose 6-phosphate(2-)  (intracellular)
   Genes: TKL1 [KLTH0F11836g]

14. sedoheptulose-7-phosphate:D-glyceraldehyde-3-phosphate glyceronetransferase (MNXR35645_i), EC 2.2.1.2
   D-erythrose 4-phosphate(2-) + beta-D-fructofuranose 6-phosphate(2-) <=> sedoheptulose 7-phosphate(2-) + D-glyceraldehyde 3-phosphate  (intracellular)
   Genes: KLTH0G17380g

15. ATP:D-fructose-6-phosphate 1-phosphotransferase (MNXR39694_i), EC 2.7.1.11
   H(+) + D-fructofuranose 1,6-bisphosphate(4-) + ADP <=> ATP + beta-D-fructofuranose 6-phosphate(2-)  (intracellular)
   Genes: PFK2 [KLTH0A05874g] or PFK1 [KLTH0B04576g] or FBP1 [KLTH0D13794g]

16. D-Fructose-1,6-bisphosphate 1-phosphohydrolase (MNXR39683_i), EC 3.1.3.11
   H2O + D-fructofuranose 1,6-bisphosphate(4-) <=> beta-D-fructofuranose 6-phosphate(2-) + phosphate  (intracellular)
   Genes: FBP1 [KLTH0D13794g] or PFK2 [KLTH0A05874g] or PFK1 [KLTH0B04576g]

17. alpha-D-Glucose 6-phosphate ketol-isomerase (MNXR35757_i), EC 5.3.1.9
   beta-D-fructofuranose 6-phosphate(2-) <=> alpha-D-glucose 6-phosphate(2-)  (intracellular)
   Genes: PGI1 [KLTH0E12672g]

18. ADP:D-fructose-6-phosphate 1-phosphotransferase (MNXR39702_i), EC 2.7.1.146
   H(+) + AMP + D-fructofuranose 1,6-bisphosphate(4-) <=> ADP + beta-D-fructofuranose 6-phosphate(2-)  (intracellular)
   Genes: PFK2 [KLTH0A05874g] or PFK1 [KLTH0B04576g] or FBP1 [KLTH0D13794g]

19. R02750 (MNXR34453_i), EC 2.7.1.15
   H(+) + 2-deoxy-D-ribofuranose 5-phosphate(2-) + ADP <=> ATP + Deoxyribose  (intracellular)
   Genes: RBK1 [KLTH0F03696g]

Genes: FBA1, PFK2, PFK1, FBP1, PGI1, KLTH0D05060g, RBK1, PRS2, PRS3, PRS1, PRS5, TKL1, RKI1, RPE1, GND1, SOL1, ZWF1, KLTH0E11132g, KLTH0G17380g, PRM15, PGM2